One subsystem of iEKO11_1354 (pascalaldo/bigg_models_data), a genome-scale metabolic model of an organism or community that the file does not name: 4 reactions and 4 genes.

1. glyoxalate carboligase, EC 4.1.1.47
   H+ + 2 Glyoxylate -> CO2 + 2-Hydroxy-3-oxopropanoate  (cytosol)
   Genes: EKO11_3339

2. glycerate kinase, EC 2.7.1.31
   (R)-Glycerate + ATP -> 3-Phospho-D-glycerate + H+ + ADP  (cytosol)
   Genes: EKO11_3333

3. Glycolate dehydrogenase (NAD), EC 1.1.1.26, 1.1.1.29, 1.1.1.79
   H+ + Nicotinamide adenine dinucleotide - reduced + Glyoxylate -> Glycolate + Nicotinamide adenine dinucleotide  (cytosol)
   Genes: EKO11_0175 or EKO11_2800

4. Glycolate dehydrogenase (NADP), EC 1.1.1.79
   H+ + Nicotinamide adenine dinucleotide phosphate - reduced + Glyoxylate -> Glycolate + Nicotinamide adenine dinucleotide phosphate  (cytosol)
   Genes: EKO11_2800 or EKO11_0175

Genes: EKO11_3339, EKO11_3333, EKO11_0175, EKO11_2800

Subsystem: Glyoxylate Metabolism